Alanine, aspartate and glutamate metabolism in Microbacterium paludicola
Subsystem of KBase model GCF_001887285.1, a genome-scale metabolic model of Microbacterium paludicola. It holds 18 reactions and 22 genes.
The model file names no subsystems; reactions are grouped by the subsystem or pathway that their identifiers have in BiGG, VMH, KEGG or MetaCyc, so a group may be only a fragment of its pathway.

reaction | equation | compartment | EC | gene rule | PMID
L-Aspartic acid:oxygen oxidoreductase (deaminating) | H2O + O2 + L-Aspartate => NH3 + H2O2 + Oxaloacetate | cytosol | 1.4.3.16, 1.4.3.2 | BO218_RS02185 | -
L-Aspartate:2-oxoglutarate aminotransferase | 2-Oxoglutarate + L-Aspartate <=> L-Glutamate + Oxaloacetate | cytosol | 2.6.1.1 | BO218_RS06890 and BO218_RS04275 and BO218_RS15255 and BO218_RS03295 | -
L-glutamine:D-fructose-6-phosphate isomerase (deaminating) | L-Glutamine + D-fructose-6-phosphate <=> L-Glutamate + D-Glucosamine phosphate | cytosol | 2.6.1.16 | BO218_RS13980 | -
(S)-1-pyrroline-5-carboxylate:NAD+ oxidoreductase | 2 H2O + NAD + 1-Pyrroline-5-carboxylate <=> NADH + L-Glutamate + H+ | cytosol | 1.5.1.12 | BO218_RS08565 | -
4-Aminobutanoate:2-oxoglutarate aminotransferase | 2-Oxoglutarate + GABA <=> L-Glutamate + 4-Oxobutanoate | cytosol | 2.6.1.19 | BO218_RS06840 | -
L-Glutamate:ammonia ligase (ADP-forming) | ATP + NH3 + L-Glutamate => ADP + Phosphate + L-Glutamine + H+ | cytosol | 6.3.1.2 | BO218_RS04715 and BO218_RS04745 | -
L-Glutamine amidohydrolase | H2O + L-Glutamine => NH3 + L-Glutamate | cytosol | 3.5.1.2, 3.5.1.38, 6.3.5.4 | BO218_RS04840 or BO218_RS07280 | -
L-Glutamate:NADP+ oxidoreductase (deaminating) | H2O + NADP + L-Glutamate <=> NADPH + NH3 + 2-Oxoglutarate + H+ | cytosol | 1.4.1.3, 1.4.1.4 | BO218_RS01915 | -
L-Glutamate:NADP+ oxidoreductase (transaminating) | NADP + 2 L-Glutamate <=> NADPH + 2-Oxoglutarate + L-Glutamine + H+ | cytosol | 1.4.1.13 | BO218_RS02615 and BO218_RS02620 | -
L-glutamate 1-carboxy-lyase (4-aminobutanoate-forming) | L-Glutamate + H+ => CO2 + GABA | cytosol | 4.1.1.15 | BO218_RS02970 | -
Succinate-semialdehyde:NADP+ oxidoreductase | H2O + NADP + 4-Oxobutanoate => NADPH + Succinate + 2 H+ | cytosol | 1.2.1.16, 1.2.1.79 | BO218_RS06810 | -
Succinate-semialdehyde:NAD+ oxidoreductase | H2O + NAD + 4-Oxobutanoate => NADH + Succinate + 2 H+ | cytosol | 1.2.1.16, 1.2.1.24 | BO218_RS06810 | -
L-Alanine:glyoxylate aminotransferase | L-Alanine + Glyoxalate <=> Pyruvate + Glycine | cytosol | 2.6.1.44 | BO218_RS10180 | -
L-Alanine:NAD+ oxidoreductase (deaminating) | H2O + NAD + L-Alanine <=> NADH + NH3 + Pyruvate + H+ | cytosol | 1.4.1.1 | BO218_RS15790 | -
L-Citrulline:L-aspartate ligase (AMP-forming) | ATP + L-Aspartate + Citrulline <=> PPi + AMP + 2 H+ + L-Argininosuccinate | cytosol | 6.3.4.5 | BO218_RS10730 | -
2-(Nomega-L-arginino)succinate arginine-lyase (fumarate-forming) | L-Argininosuccinate <=> L-Arginine + Fumarate | cytosol | 4.3.2.1 | BO218_RS05745 | -
L-Aspartate ammonia-lyase | L-Aspartate <=> NH3 + Fumarate | cytosol | 3.5.1.38, 4.3.1.1 | BO218_RS06170 | -
L-Aspartate:ammonia ligase (AMP-forming) | ATP + NH3 + L-Aspartate => PPi + AMP + 2 H+ + L-Asparagine | cytosol | 6.3.1.1, 6.3.5.4 | - | -